818.0 (lanl/friendlyNets): Pyrimidine metabolism
Organism: Bacteroides thetaiotaomicron
57 reactions and 33 genes.
The model file names no subsystems; reactions are grouped by the subsystem or pathway that their identifiers have in BiGG, VMH, KEGG or MetaCyc, so a group may be only a fragment of its pathway.

1. ATP:CMP phosphotransferase (rxn00364_c0), EC 2.7.4.14, 2.7.4.25
   ATP + CMP + H+ <=> ADP + CDP  (cytosol)
   Genes: FE838_RS24035 [WP_008766580.1] or cmk [WP_008761050.1]

2. ATP:CDP phosphotransferase (rxn00409_c0), EC 2.7.4.6
   ATP + CDP <=> ADP + CTP  (cytosol)
   Genes: ndk [WP_008760845.1]

3. 2'-Deoxyuridine 5'-triphosphate:oxydized-thioredoxin 2'-oxidoreductase (rxn05235_c0), EC 1.17.4.2
   trdrd + CTP => trdox + H2O + dCTP  (cytosol)
   Genes: FE838_RS23545 [WP_008766366.1]

4. ATP:dCDP phosphotransferase (rxn01673_c0), EC 2.7.4.6
   dCDP + ATP <=> dCTP + ADP  (cytosol)
   Genes: ndk [WP_008760845.1]

5. dCTP:cytidine 5'-phosphotransferase (rxn01705_c0), EC 2.7.1.48
   Cytidine + dCTP <=> CMP + H+ + dCDP  (cytosol)
   Genes: FE838_RS02125 [WP_008763594.1] or udk [WP_008760501.1]

6. ATP:dCMP phosphotransferase (rxn01219_c0), EC 2.7.4.14, 2.7.4.25
   dCMP + ATP + H+ <=> ADP + dCDP  (cytosol)
   Genes: FE838_RS24035 [WP_008766580.1] or cmk [WP_008761050.1]

7. dCTP:uridine 5'-phosphotransferase (rxn01674_c0), EC 2.7.1.48
   Uridine + dCTP <=> H+ + UMP + dCDP  (cytosol)
   Genes: FE838_RS02125 [WP_008763594.1] or udk [WP_008760501.1]

8. dATP:uridine 5'-phosphotransferase (rxn01129_c0), EC 2.7.1.48
   dATP + Uridine <=> dADP + H+ + UMP  (cytosol)
   Genes: FE838_RS02125 [WP_008763594.1] or udk [WP_008760501.1]

9. Uridine 5'-monophosphate phosphohydrolase (rxn00708_c0), EC 3.1.3.5
   H2O + UMP => Phosphate + Uridine  (cytosol)
   Genes: FE838_RS01715 [WP_048694979.1] or WP_048695455.1 or WP_055229993.1 or WP_008760918.1 or WP_008763100.1

10. dTTP:uridine 5'-phosphotransferase (rxn01516_c0), EC 2.7.1.48
   Uridine + TTP => H+ + UMP + dTDP  (cytosol)
   Genes: FE838_RS02125 [WP_008763594.1] or udk [WP_008760501.1]

11. dGTP:uridine 5'-phosphotransferase (rxn01370_c0), EC 2.7.1.48
   dGTP + Uridine <=> H+ + UMP + dGDP  (cytosol)
   Genes: FE838_RS02125 [WP_008763594.1] or udk [WP_008760501.1]

12. ATP:UMP phosphotransferase (rxn00119_c0), EC 2.7.4.14, 2.7.4.22, 2.7.4.4
   ATP + H+ + UMP <=> ADP + UDP  (cytosol)
   Genes: pyrH [WP_008759596.1]

13. dUTP:uridine 5'-phosphotransferase (rxn01679_c0), EC 2.7.1.48
   Uridine + dUTP <=> H+ + UMP + dUDP  (cytosol)
   Genes: FE838_RS02125 [WP_008763594.1] or udk [WP_008760501.1]

14. ITP:uridine 5'-phosphotransferase (rxn00715_c0), EC 2.7.1.48
   ITP + Uridine <=> H+ + IDP + UMP  (cytosol)
   Genes: udk [WP_008760501.1]

15. ITP:cytidine 5'-phosphotransferase (rxn00707_c0), EC 2.7.1.48
   ITP + Cytidine <=> IDP + CMP + H+  (cytosol)
   Genes: udk [WP_008760501.1]

16. dUTP:cytidine 5'-phosphotransferase (rxn01706_c0), EC 2.7.1.48
   dUTP + Cytidine <=> dUDP + CMP + H+  (cytosol)
   Genes: FE838_RS02125 [WP_008763594.1] or udk [WP_008760501.1]

17. ATP:dUDP phosphotransferase (rxn01678_c0), EC 2.7.4.6
   ATP + dUDP <=> ADP + dUTP  (cytosol)
   Genes: ndk [WP_008760845.1]

18. dUTP nucleotidohydrolase (rxn01519_c0), EC 3.6.1.19, 3.6.1.23
   H2O + dUTP => PPi + 2 H+ + dUMP  (cytosol)
   Genes: dut [WP_008767650.1]

19. 2'-Deoxyuridine 5'-monophosphate phosphohydrolase (rxn01521_c0), EC 3.1.3.5
   H2O + dUMP => Phosphate + Deoxyuridine  (cytosol)
   Genes: FE838_RS01715 [WP_048694979.1] or WP_048695455.1 or WP_055229993.1 or WP_008760918.1 or WP_008763100.1 or WP_008760918.1

20. ATP:deoxyuridine 5'-phosphotransferase (rxn01518_c0), EC 2.7.1.21
   ATP + Deoxyuridine => ADP + H+ + dUMP  (cytosol)
   Genes: FE838_RS00840 [WP_008763837.1]

21. 5,10-Methylenetetrahydrofolate:dUMP C-methyltransferase (rxn01520_c0), EC 2.1.1.45
   5-10-Methylenetetrahydrofolate + dUMP => dTMP + Dihydrofolate  (cytosol)
   Genes: FE838_RS23800 [WP_008761063.1]

22. Thymidylate 5'-phosphohydrolase (rxn01145_c0), EC 3.1.3.35, 3.1.3.5
   dTMP + H2O => Phosphate + Thymidine  (cytosol)
   Genes: FE838_RS01715 [WP_048694979.1] or WP_048695455.1 or WP_055229993.1 or WP_008763100.1 or WP_008760918.1

23. ATP:thymidine 5'-phosphotransferase (rxn01143_c0), EC 2.7.1.21
   ATP + Thymidine => ADP + H+ + dTMP  (cytosol)
   Genes: FE838_RS00840 [WP_008763837.1]

24. ATP:dTMP phosphotransferase (rxn01513_c0), EC 2.7.4.12, 2.7.4.13, 2.7.4.9
   ATP + H+ + dTMP => ADP + dTDP  (cytosol)

25. ATP:dTDP phosphotransferase (rxn01512_c0), EC 2.7.4.6
   ATP + dTDP <=> ADP + TTP  (cytosol)
   Genes: ndk [WP_008760845.1]

26. dTTP:cytidine 5'-phosphotransferase (rxn01515_c0), EC 2.7.1.48
   TTP + Cytidine => CMP + H+ + dTDP  (cytosol)
   Genes: FE838_RS02125 [WP_008763594.1] or udk [WP_008760501.1]

27. deoxyuridine:orthophosphate 2-deoxy-D-ribosyltransferase (rxn01799_c0), EC 2.4.2.1, 2.4.2.23, 2.4.2.3
   Phosphate + Deoxyuridine <=> Uracil + deoxyribose-1-phosphate  (cytosol)
   Genes: WP_008760313.1 or WP_055229687.1

28. UMP:diphosphate phospho-alpha-D-ribosyltransferase (rxn00711_c0), EC 2.4.2.9
   Uracil + PRPP => PPi + H+ + UMP  (cytosol)
   Genes: WP_048693380.1

29. dGTP:cytidine 5'-phosphotransferase (rxn01510_c0), EC 2.7.1.48
   dGTP + Cytidine <=> CMP + H+ + dGDP  (cytosol)
   Genes: FE838_RS02125 [WP_008763594.1] or udk [WP_008760501.1]

30. UTP:uridine 5'-phosphotransferase (rxn00712_c0), EC 2.7.1.48
   UTP + Uridine => UDP + H+ + UMP  (cytosol)
   Genes: FE838_RS02125 [WP_008763594.1] or udk [WP_008760501.1]

31. GTP:uridine 5'-phosphotransferase (rxn00713_c0), EC 2.7.1.48
   GTP + Uridine => GDP + H+ + UMP  (cytosol)
   Genes: udk [WP_008760501.1]

32. ATP:uridine 5'-phosphotransferase (rxn00709_c0), EC 2.7.1.48
   ATP + Uridine => ADP + H+ + UMP  (cytosol)
   Genes: udk [WP_008760501.1]

33. dATP:cytidine 5'-phosphotransferase (rxn01128_c0), EC 2.7.1.48
   dATP + Cytidine <=> CMP + H+ + dADP  (cytosol)
   Genes: FE838_RS02125 [WP_008763594.1] or udk [WP_008760501.1]

34. NADPH:oxidized-thioredoxin oxidoreductase (rxn05289_c0), EC 1.6.4.5, 1.8.1.9
   NADPH + H+ + trdox <=> NADP + trdrd  (cytosol)
   Genes: WP_008760009.1

35. 2'-Deoxyuridine 5'-triphosphate:oxydized-thioredoxin 2'-oxidoreductase (rxn05236_c0), EC 1.17.4.2
   UTP + trdrd => H2O + dUTP + trdox  (cytosol)
   Genes: FE838_RS23545 [WP_008766366.1]

36. CTP diphosphohydrolase (diphosphate-forming) (rxn00367_c0), EC 3.6.1.-, 3.6.1.65, 3.6.1.8
   H2O + CTP => PPi + CMP + 2 H+  (cytosol)
   Genes: mazG [WP_011109215.1]

37. ATP:2'-deoxy-5-hydroxymethylcytidine-5'-diphosphate phosphotransferase (rxn00107_c0), EC 2.7.4.6
   2'-Deoxy-5-hydroxymethylcytidine-5'-diphosphate + ATP => 2'-Deoxy-5-hydroxymethylcytidine-5'-triphosphate + ADP  (cytosol)
   Genes: ndk [WP_008760845.1]

38. 2'-Deoxycytidine 5'-monophosphate phosphohydrolase (rxn01218_c0), EC 3.1.3.-, 3.1.3.5
   H2O + dCMP => Deoxycytidine + Phosphate  (cytosol)
   Genes: FE838_RS01715 [WP_048694979.1] or WP_048695455.1 or WP_055229993.1 or WP_008760918.1 or WP_008763100.1

39. Deoxycytidine aminohydrolase (rxn01800_c0), EC 3.5.4.14, 3.5.4.5
   H2O + H+ + Deoxycytidine => NH3 + Deoxyuridine  (cytosol)
   Genes: cdd [WP_008762228.1]

40. dCMP aminohydrolase (rxn01217_c0), EC 3.5.4.12
   H2O + H+ + dCMP => dUMP + NH3  (cytosol)
   Genes: FE838_RS10815 [WP_008759937.1]

41. (S)-Dihydroorotate amidohydrolase (rxn01465_c0), EC 3.5.2.3
   H2O + S-Dihydroorotate <=> N-Carbamoyl-L-aspartate + H+  (cytosol)
   Genes: WP_048697134.1

42. 2',3'-Cyclic CMP 3'-nucleotidohydrolase (rxn02762_c0), EC 3.1.4.16
   2',3'-Cyclic CMP + H2O => 3'-CMP + H+  (cytosol)
   Genes: WP_048695455.1

43. Cytidine-5'-monophosphate phosphohydrolase (rxn00363_c0), EC 3.1.3.5, 3.1.3.91
   H2O + CMP => Phosphate + Cytidine  (cytosol)
   Genes: FE838_RS01715 [WP_048694979.1] or WP_048695455.1 or WP_055229993.1 or WP_008760918.1 or WP_008763100.1

44. GTP:cytidine 5'-phosphotransferase (rxn00369_c0), EC 2.7.1.-, 2.7.1.48
   GTP + Cytidine => GDP + CMP + H+  (cytosol)
   Genes: udk [WP_008760501.1]

45. ATP:cytidine 5'-phosphotransferase (rxn00365_c0), EC 2.7.1.-, 2.7.1.213, 2.7.1.48
   ATP + Cytidine => ADP + CMP + H+  (cytosol)
   Genes: udk [WP_008760501.1]

46. UTP:cytidine 5'-phosphotransferase (rxn00368_c0), EC 2.7.1.48
   UTP + Cytidine => UDP + CMP + H+  (cytosol)
   Genes: udk [WP_008760501.1]

47. Cytidine aminohydrolase (rxn01368_c0), EC 3.5.4.5
   H2O + H+ + Cytidine => NH3 + Uridine  (cytosol)
   Genes: cdd [WP_008762228.1]

48. 2',3'-Cyclic UMP 3'-nucleotidohydrolase (rxn02522_c0), EC 3.1.4.16
   2',3'-Cyclic UMP + H2O => 3'-UMP + H+  (cytosol)
   Genes: WP_048695455.1

49. hydrogen-carbonate:L-glutamine amido-ligase (ADP-forming, carbamate-phosphorylating) (rxn00414_c0), EC 6.3.5.5
   H2O + 2 ATP + L-Glutamine + H2CO3 => 2 ADP + Phosphate + L-Glutamate + 2 H+ + Carbamoylphosphate  (cytosol)
   Genes: (WP_008760792.1 or carB [WP_011107320.1]) and WP_055229439.1

50. Carbamoyl-phosphate:L-aspartate carbamoyltransferase (rxn01018_c0), EC 2.1.3.2
   L-Aspartate + Carbamoylphosphate => Phosphate + H+ + N-Carbamoyl-L-aspartate  (cytosol)
   Genes: pyrB [WP_008761416.1] or pyrI [WP_008761415.1]

51. (S)-dihydroorotate:NAD+ oxidoreductase (rxn01361_c0), EC 1.3.1.14, 1.3.3.2
   NAD + S-Dihydroorotate <=> NADH + H+ + Orotate  (cytosol)
   Genes: WP_022472029.1 or WP_008761558.1

52. Orotidine-5'-phosphate:diphosphate phospho-alpha-D-ribosyl-transferase (rxn01362_c0), EC 2.4.2.10
   PRPP + Orotate => PPi + H+ + Orotidylic acid  (cytosol)
   Genes: pyrE [WP_008762667.1]

53. orotidine-5'-phosphate carboxy-lyase (UMP-forming) (rxn00710_c0), EC 4.1.1.23
   Orotidylic acid + H+ => UMP + CO2  (cytosol)
   Genes: pyrF [WP_008759883.1]

54. ATP:UDP phosphotransferase (rxn00117_c0), EC 2.7.4.6
   ATP + UDP <=> ADP + UTP  (cytosol)
   Genes: ndk [WP_008760845.1]

55. Uridine triphosphate pyrophosphohydrolase (rxn00463_c0), EC 3.6.1.19, 3.6.1.8
   H2O + UTP => PPi + 2 H+ + UMP  (cytosol)
   Genes: mazG [WP_011109215.1]

56. UTP:L-glutamine amido-ligase (ADP-forming) (rxn00412_c0), EC 6.3.4.2
   H2O + ATP + L-Glutamine + UTP => ADP + Phosphate + L-Glutamate + CTP + 2 H+  (cytosol)
   Genes: FE838_RS16365 [WP_008763175.1]

57. UTP:ammonia ligase(ADP-forming) (rxn00410_c0), EC 6.3.4.2
   ATP + NH3 + UTP => ADP + Phosphate + CTP + 2 H+  (cytosol)
   Genes: FE838_RS16365 [WP_008763175.1]